Galactose metabolism in Campylobacter jejuni subsp jejuni LMG 23264
Subsystem of AGORA2 Campylobacter jejuni subsp jejuni LMG 23264, a genome-scale metabolic model of Campylobacter jejuni subsp jejuni LMG 23264, version 2.01. It holds 3 reactions and 9 genes.

- 2-Dehydro-3-deoxy-D-galactonate 6-phosphate <-> Glyceraldehyde 3-phosphate + Pyruvate in the cytosol. 2-dehydro-3-deoxy-6-phosphogalactonate aldolase (EC 4.1.2.21), encoded by WP_002779270.1 or WP_002854273.1 or CJE110_RS03475 or WP_002873836.1.
- D-Glucose 1-phosphate + H+ + UTP <-> Diphosphate + UDPglucose in the cytosol. UTP-Glucose-1-Phosphate Uridylyltransferase (EC 2.7.7.9), encoded by CJE110_RS03170 or WP_002860681.1.
- UDPglucose <-> UDP-D-galactose(2-) in the cytosol. UDPglucose 4-Epimerase (EC 5.1.3.2), encoded by WP_002853529.1 or CJE110_RS04825 or CJE110_RS05200.